Glycerophospholipid metabolism - Pseudomonas sp. Y39-6
KEGG pathway psyq00564
Organism: Pseudomonas sp. Y39-6 (Prokaryotes > Bacteria > other Gammaproteobacteria > Pseudomonas)
Projected from a reference pathway through KEGG orthologs, so not all of it need apply to this organism.
Class: Metabolism > Lipid metabolism

Phosphatidylethanolamine (PE) biosynthesis, PA => PS => PE (module M00093, complete in this genome):
1) Phosphatidate => CDP-diacylglycerol. CTP + Phosphatidate <=> Diphosphate + CDP-diacylglycerol (R01799, EC 2.7.7.41). Catalysed by phosphatidate cytidylyltransferase: HXW90_07085, HXW90_31235.
2) CDP-diacylglycerol => Phosphatidylserine. CDP-diacylglycerol + L-Serine <=> CMP + Phosphatidylserine (R01800, EC 2.7.8.8). Catalysed by CDP-diacylglycerol---serine O-phosphatidyltransferase: pssA (HXW90_13995); CDP-diacylglycerol---serine O-phosphatidyltransferase: pssA (HXW90_26620).
3) Phosphatidylserine => Phosphatidylethanolamine. Phosphatidylserine <=> Phosphatidylethanolamine + CO2 (R02055, EC 4.1.1.65). Catalysed by phosphatidylserine decarboxylase: psd (HXW90_02485).

Further reactions:
* 1,2-Diacyl-sn-glycerol => Phosphatidate. ATP + 1,2-Diacyl-sn-glycerol <=> ADP + Phosphatidate (R02240, EC 2.7.1.107). Catalysed by diacylglycerol kinase (ATP): HXW90_06680.
* sn-Glycero-3-phosphocholine => sn-Glycerol 3-phosphate + Choline. sn-Glycero-3-phosphocholine + H2O <=> Choline + sn-Glycerol 3-phosphate (R01030, EC 3.1.4.46). Catalysed by glycerophosphoryl diester phosphodiesterase: HXW90_08455, HXW90_24495.
* sn-Glycerol 3-phosphate <=> Glycerone phosphate. sn-Glycerol 3-phosphate + NAD+ <=> Glycerone phosphate + NADH + H+ (R00842, EC 1.1.1.94). Catalysed by glycerol-3-phosphate dehydrogenase (NAD(P)+): HXW90_09815.
* 1-Acyl-sn-glycerol 3-phosphate => Phosphatidate. Phosphatidate + CoA <=> 1-Acyl-sn-glycerol 3-phosphate + Acyl-CoA (R02241, EC 2.3.1.51). Catalysed by 1-acyl-sn-glycerol-3-phosphate acyltransferase: HXW90_00075, HXW90_23790.
* sn-Glycerol 3-phosphate <=> Glycerone phosphate. sn-Glycerol 3-phosphate + NADP+ <=> Glycerone phosphate + NADPH + H+ (R00844, EC 1.1.1.94). Catalysed by glycerol-3-phosphate dehydrogenase (NAD(P)+): HXW90_09815.
* sn-Glycerol 3-phosphate <=> Glycerone phosphate. sn-Glycerol 3-phosphate + FAD <=> Glycerone phosphate + FADH2 (R00848, EC 1.1.5.3). Catalysed by glycerol-3-phosphate dehydrogenase: glpD (HXW90_06405).
* sn-Glycerol 3-phosphate => 1-Acyl-sn-glycerol 3-phosphate. sn-Glycerol 3-phosphate + Acyl-CoA <=> 1-Acyl-sn-glycerol 3-phosphate + CoA (R00851, EC 2.3.1.15). Catalysed by glycerol-3-phosphate O-acyltransferase: plsB (HXW90_06975).
* sn-Glycerol 3-phosphate => 1-Acyl-sn-glycerol 3-phosphate. Acyl phosphate + sn-Glycerol 3-phosphate <=> 1-Acyl-sn-glycerol 3-phosphate + Orthophosphate (R12241, EC 2.3.1.275). Catalysed by acyl phosphate:glycerol-3-phosphate acyltransferase: plsY (HXW90_28635).
* Ethanolamine <=> Acetaldehyde. Ethanolamine <=> Acetaldehyde + Ammonia (R00749, EC 4.3.1.7). Catalysed by ethanolamine ammonia-lyase large subunit: HXW90_27860; ethanolamine ammonia-lyase small subunit: eutC (HXW90_27865).
* sn-Glycero-3-phosphoethanolamine => Ethanolamine + sn-Glycerol 3-phosphate. sn-Glycero-3-phosphoethanolamine + H2O <=> Ethanolamine + sn-Glycerol 3-phosphate (R01470, EC 3.1.4.46). Catalysed by glycerophosphoryl diester phosphodiesterase: HXW90_08455, HXW90_24495.
* CDP-diacylglycerol => Phosphatidylglycerophosphate. CDP-diacylglycerol + sn-Glycerol 3-phosphate <=> CMP + Phosphatidylglycerophosphate (R01801, EC 2.7.8.5). Catalysed by CDP-diacylglycerol---glycerol-3-phosphate 3-phosphatidyltransferase: pgsA (HXW90_11245).
* Phosphatidylglycerol => Cardiolipin. 2 Phosphatidylglycerol <=> Cardiolipin + Glycerol (R07390, EC 2.7.8.-). Catalysed by cardiolipin synthase A/B: HXW90_07625, cls (HXW90_31165).
* Phosphatidylglycerol => Cardiolipin. Phosphatidylglycerol + Phosphatidylethanolamine <=> Cardiolipin + Ethanolamine (R11062, EC 2.7.8.-). Catalysed by cardiolipin synthase C: family.
* CDP-diacylglycerol => Phosphatidylcholine. CDP-diacylglycerol + Choline <=> CMP + Phosphatidylcholine (R05794, EC 2.7.8.24). Catalysed by phosphatidylcholine synthase: HXW90_13820.

Other genes on the map:
* HXW90_29640: haloacid dehalogenase-like hydrolase [K21830; EC 3.1.3.75]
* HXW90_30510: phospholipase

Modules complete in this genome:
* Phosphatidylethanolamine (PE) biosynthesis, PA => PS => PE (M00093)
